SRR9220605.asm1 (Gibbons-Lab/2021_microbiome_course_data): One carbon pool by folate
Organism: an organism or community that the file does not name
3 reactions and 5 genes.
The model file names no subsystems; reactions are grouped by the subsystem or pathway that their identifiers have in BiGG, VMH, KEGG or MetaCyc, so a group may be only a fragment of its pathway.

1. Dihydrofolate reductase (NAD+), EC 1.5.1.3
   7,8-Dihydrofolate + H+ + NADH → NAD+ + 5,6,7,8-Tetrahydrofolate  (cytosol)
   Genes: k141_63_150 or k141_93_160
   KEGG R00936; MetaNetX MNXR97402

2. Glycine cleavage complex, EC 2.1.2.10
   S Aminomethyldihydrolipoylprotein CH6NS2X + 5,6,7,8-Tetrahydrofolate → Dihydrolipolprotein H2S2X + 5,10-Methylenetetrahydrofolate + Ammonium  (cytosol)
   Genes: k141_216_114 or (k141_216_114 and k141_216_115)
   KEGG R04125; MetaNetX MNXR100068

3. FGFT_1
   N1-(5-Phospho-D-ribosyl)glycinamide + H2O + 5,10-Methenyltetrahydrofolate → N2-Formyl-N1-(5-phospho-D-ribosyl)glycinamide + 2 H+ + 5,6,7,8-Tetrahydrofolate  (cytosol)
   Genes: k141_330_13